Pathway: RNA polymerase - Helicobacter pylori oki828
KEGG pathway hpyh03020
Organism: Helicobacter pylori oki828 (Prokaryotes > Bacteria > Campylobacterota > Helicobacter)
Genes are placed on KEGG's reference pathway by orthology. The organism may not use every step.
Class: Genetic Information Processing > Transcription

[Genes]
- HPOKI828_06005: DNA-directed RNA polymerase subunit beta [K13797; EC 2.7.7.6]
- HPOKI828_06555: DNA-directed RNA polymerase subunit alpha [K03040; EC 2.7.7.6]
- HPOKI828_03935: DNA-directed RNA polymerase subunit omega [K03060; EC 2.7.7.6]
